One subsystem of KBase model GCF_000013205.1, a genome-scale metabolic model of Synechococcus sp. JA-3-3Ab: 84 reactions and 9 genes.
The model file names no subsystems; reactions are grouped by the subsystem or pathway that their identifiers have in BiGG, VMH, KEGG or MetaCyc, so a group may be only a fragment of its pathway.

1. Lysophospholipase L1 (2-acylglycerophosphoethanolamine, n-C16:1) (periplasm), EC 3.1.1.5
   H2O + 1-Acyl-sn-glycero-3-phosphoethanolamine hexadec-9-enoyl ⇌ H+ + Glycerophosphoethanolamine + hexadecenoate  (cytosol)
   Genes: CYA_RS12935

2. Lysophospholipase L2 (2-acylglycerophosphoethanolamine, n-C12:0), EC 3.1.1.5
   H2O + 2-Acyl-sn-glycero-3-phosphoethanolamine dodecanoyl ⇌ H+ + Glycerophosphoethanolamine + ddca  (cytosol)
   Genes: CYA_RS12935

3. Lysophospholipase L1 (2-acylglycerophosphoethanolamine, n-C18:1) (periplasm), EC 3.1.1.5
   H2O + L-2-Lysophosphatidylethanolamine ⇌ H+ + Glycerophosphoethanolamine + octadecenoate  (cytosol)
   Genes: CYA_RS12935

4. Lysophospholipase L2 (2-acylglycerophosphoethanolamine, n-C16:0), EC 3.1.1.5
   H2O + 2-Acyl-sn-glycero-3-phosphoethanolamine (n-C16:0) ⇌ H+ + Palmitate + Glycerophosphoethanolamine  (cytosol)
   Genes: CYA_RS12935

5. Lysophospholipase L1 (2-acylglycerophosphotidate, n-C16:0) (periplasm), EC 3.1.1.5
   H2O + 1-hexadecanoyl-sn-glycerol 3-phosphate ⇌ 2 H+ + Glycerol-3-phosphate + Palmitate  (cytosol)
   Genes: CYA_RS12935

6. Lysophospholipase L2 (2-acylglycerophosphotidate, n-C12:0), EC 3.1.1.5
   H2O + 2-dodecanoyl-sn-glycerol 3-phosphate ⇌ 2 H+ + Glycerol-3-phosphate + ddca  (cytosol)
   Genes: CYA_RS12935

7. Lysophospholipase L1 (2-acylglycerophosphotidate, n-C12:0) (periplasm), EC 3.1.1.5
   H2O + 1-dodecanoyl-sn-glycerol 3-phosphate ⇌ H+ + Glycerol-3-phosphate + ddca  (cytosol)
   Genes: CYA_RS12935

8. Lysophospholipase L2 (2-acylglycerophosphotidate, n-C18:1), EC 3.1.1.5
   H2O + 2-octadec-11-enoyl-sn-glycerol 3-phosphate ⇌ 2 H+ + Glycerol-3-phosphate + octadecenoate  (cytosol)
   Genes: CYA_RS12935

9. Glycerophosphodiester phosphodiesterase (Glycerophosphoglycerol), EC 3.1.4.46
   H2O + Glycerophosphoglycerol ⇌ H+ + Glycerol-3-phosphate + Glycerol  (cytosol)
   Genes: CYA_RS04225

10. Lysophospholipase L1 (2-acylglycerophosphotidate, n-C18:1) (periplasm), EC 3.1.1.5
   H2O + 1-octadec-11-enoyl-sn-glycerol 3-phosphate ⇌ 2 H+ + Glycerol-3-phosphate + octadecenoate  (cytosol)
   Genes: CYA_RS12935

11. sn-Glycerol-3-phosphate:NADP+ 2-oxidoreductase, EC 1.1.1.94
   NADP + Glycerol-3-phosphate ⇌ NADPH + H+ + Glycerone-phosphate  (cytosol)
   Genes: CYA_RS02255

12. sn-Glycerol-3-phosphate:NAD+ 2-oxidoreductase, EC 1.1.1.8, 1.1.1.94
   NAD + Glycerol-3-phosphate ⇌ NADH + H+ + Glycerone-phosphate  (cytosol)
   Genes: CYA_RS02255

13. glycerol-3-phosphate acyltransferase (C18:0), EC 2.3.1.15
   H+ + Glycerol-3-phosphate + Octadecanoyl-ACP → ACP + 1-octadecanoyl-sn-glycerol 3-phosphate  (cytosol)
   Genes: CYA_RS11135 and CYA_RS05975

14. Lysophospholipase L1 (2-acylglycerophosphotidate, n-C18:0) (periplasm), EC 3.1.1.5
   H2O + 1-octadecanoyl-sn-glycerol 3-phosphate ⇌ H+ + Glycerol-3-phosphate + ocdca  (cytosol)
   Genes: CYA_RS12935

15. Phosphatidylglycerol synthase (n-C16:0), EC 2.7.8.5
   Glycerol-3-phosphate + CDP-1,2-dihexadecanoylglycerol ⇌ CMP + Phosphatidylglycerophosphate dihexadecanoyl  (cytosol)
   Genes: CYA_RS08965

16. Phosphatidylglycerol synthase (n-C18:1), EC 2.7.8.5
   Glycerol-3-phosphate + CDP-1,2-dioctadec-11-enoylglycerol ⇌ CMP + Phosphatidylglycerophosphate dioctadec-11-enoyl  (cytosol)
   Genes: CYA_RS08965

17. Lysophospholipase L2 (2-acylglycerophosphotidate, n-C18:0), EC 3.1.1.5
   H2O + 2-octadecanoyl-sn-glycerol 3-phosphate ⇌ 2 H+ + Glycerol-3-phosphate + ocdca  (cytosol)
   Genes: CYA_RS12935

18. Lysophospholipase L2 (2-acylglycerophosphotidate, n-C16:1), EC 3.1.1.5
   H2O + 2-hexadec-9-enoyl-sn-glycerol 3-phosphate ⇌ 2 H+ + Glycerol-3-phosphate + hexadecenoate  (cytosol)
   Genes: CYA_RS12935

19. glycerol-3-phosphate acyltransferase (C12:0), EC 2.3.1.15
   Glycerol-3-phosphate + Dodecanoyl-ACP → ACP + 1-dodecanoyl-sn-glycerol 3-phosphate  (cytosol)
   Genes: CYA_RS05975 and CYA_RS11135

20. 1-tetradecanoyl-sn-glycerol 3-phosphate O-acyltransferase (n-C12:0), EC 2.3.1.51
   H+ + Dodecanoyl-ACP + 1-dodecanoyl-sn-glycerol 3-phosphate → ACP + 1,2-didodecanoyl-sn-glycerol 3-phosphate  (cytosol)
   Genes: CYA_RS01540

21. CDP-diacylglycerol synthetase (n-C12:0), EC 2.7.7.41
   CTP + 1,2-didodecanoyl-sn-glycerol 3-phosphate ⇌ PPi + H+ + CDP-1,2-didodecanoylglycerol  (cytosol)
   Genes: CYA_RS02425

22. Phosphatidylglycerol synthase (n-C12:0), EC 2.7.8.5
   Glycerol-3-phosphate + CDP-1,2-didodecanoylglycerol ⇌ CMP + Phosphatidylglycerophosphate didodecanoyl  (cytosol)
   Genes: CYA_RS08965

23. diacylglycerol kinase (n-C12:0), EC 2.7.1.107
   ATP + 1,2-Diacyl-sn-glycerol didodecanoyl ⇌ ADP + 1,2-didodecanoyl-sn-glycerol 3-phosphate  (cytosol)
   Genes: CYA_RS07660

24. Phosphatidylglycerol synthase (n-C18:0), EC 2.7.8.5
   Glycerol-3-phosphate + CDP-1,2-dioctadecanoylglycerol ⇌ CMP + Phosphatidylglycerophosphate dioctadecanoyl  (cytosol)
   Genes: CYA_RS08965

25. Lysophospholipase L2 (2-acylglycerophosphotidate, n-C16:0), EC 3.1.1.5
   H2O + 2-hexadecanoyl-sn-glycerol 3-phosphate ⇌ 2 H+ + Glycerol-3-phosphate + Palmitate  (cytosol)
   Genes: CYA_RS12935

26. glycerol-3-phosphate acyltransferase (C14:0), EC 2.3.1.15
   Glycerol-3-phosphate + Myristoyl-ACP → ACP + 1-tetradecanoyl-sn-glycerol 3-phosphate  (cytosol)
   Genes: CYA_RS11135 and CYA_RS05975

27. 1-tetradecanoyl-sn-glycerol 3-phosphate O-acyltransferase (n-C14:0), EC 2.3.1.51
   H+ + Myristoyl-ACP + 1-tetradecanoyl-sn-glycerol 3-phosphate → ACP + 1,2-ditetradecanoyl-sn-glycerol 3-phosphate  (cytosol)
   Genes: CYA_RS01540

28. CDP-diacylglycerol synthetase (n-C14:0), EC 2.7.7.41
   CTP + 1,2-ditetradecanoyl-sn-glycerol 3-phosphate ⇌ PPi + H+ + CDP-1,2-ditetradecanoylglycerol  (cytosol)
   Genes: CYA_RS02425

29. Phosphatidylglycerol synthase (n-C14:0), EC 2.7.8.5
   Glycerol-3-phosphate + CDP-1,2-ditetradecanoylglycerol ⇌ CMP + Phosphatidylglycerophosphate ditetradecanoyl  (cytosol)
   Genes: CYA_RS08965

30. diacylglycerol kinase (n-C14:0), EC 2.7.1.107
   ATP + 1,2-Diacyl-sn-glycerol ditetradecanoyl ⇌ ADP + 1,2-ditetradecanoyl-sn-glycerol 3-phosphate  (cytosol)
   Genes: CYA_RS07660

31. Lysophospholipase L1 (2-acylglycerophosphotidate, n-C14:0) (periplasm), EC 3.1.1.5
   H2O + 1-tetradecanoyl-sn-glycerol 3-phosphate ⇌ H+ + Glycerol-3-phosphate + Myristic acid  (cytosol)
   Genes: CYA_RS12935

32. glycerol-3-phosphate acyltransferase (C18:1), EC 2.3.1.15
   2 H+ + Glycerol-3-phosphate + Octadecenoyl-ACP → ACP + 1-octadec-11-enoyl-sn-glycerol 3-phosphate  (cytosol)
   Genes: CYA_RS11135 and CYA_RS05975

33. 1-octadec-7-enoyl-sn-glycerol 3-phosphate O-acyltransferase (n-C18:1), EC 2.3.1.51
   H+ + Octadecenoyl-ACP + 1-octadec-11-enoyl-sn-glycerol 3-phosphate → ACP + 1,2-dioctadec-11-enoyl-sn-glycerol 3-phosphate  (cytosol)
   Genes: CYA_RS01540

34. diacylglycerol kinase (n-C18:1), EC 2.7.1.107
   ATP + 1,2-Diacyl-sn-glycerol dioctadec-11-enoyl ⇌ ADP + 1,2-dioctadec-11-enoyl-sn-glycerol 3-phosphate  (cytosol)
   Genes: CYA_RS07660

35. CDP-diacylglycerol synthetase (n-C18:1), EC 2.7.7.41
   CTP + 1,2-dioctadec-11-enoyl-sn-glycerol 3-phosphate ⇌ PPi + H+ + CDP-1,2-dioctadec-11-enoylglycerol  (cytosol)
   Genes: CYA_RS02425

36. Phosphatidylglycerol synthase (n-C14:1), EC 2.7.8.5
   Glycerol-3-phosphate + CDP-1,2-ditetradec-7-enoylglycerol ⇌ CMP + Phosphatidylglycerophosphate ditetradec-7-enoyl  (cytosol)
   Genes: CYA_RS08965

37. sn-Glycero-3-phosphoethanolamine glycerophosphohydrolase, EC 3.1.4.2, 3.1.4.46
   H2O + Glycerophosphoethanolamine ⇌ H+ + Glycerol-3-phosphate + Aminoethanol  (cytosol)
   Genes: CYA_RS04225

38. Lysophospholipase L2 (2-acylglycerophosphotidate, n-C14:0), EC 3.1.1.5
   H2O + 2-tetradecanoyl-sn-glycerol 3-phosphate ⇌ 2 H+ + Glycerol-3-phosphate + Myristic acid  (cytosol)
   Genes: CYA_RS12935

39. glycerol-3-phosphate acyltransferase (C14:1), EC 2.3.1.15
   2 H+ + Glycerol-3-phosphate + Tetradecenoyl-ACP → ACP + 1-tetradec-7-enoyl-sn-glycerol 3-phosphate  (cytosol)
   Genes: CYA_RS11135 and CYA_RS05975

40. Lysophospholipase L1 (2-acylglycerophosphotidate, n-C14:1) (periplasm), EC 3.1.1.5
   H2O + 1-tetradec-7-enoyl-sn-glycerol 3-phosphate → 2 H+ + Glycerol-3-phosphate + tetradecenoate  (cytosol)
   Genes: CYA_RS12935

41. glycerol-3-phosphate acyltransferase (C16:1), EC 2.3.1.15
   2 H+ + Glycerol-3-phosphate + Hexadecenoyl-ACP → ACP + 1-hexadec-9-enoyl-sn-glycerol 3-phosphate  (cytosol)
   Genes: CYA_RS11135 and CYA_RS05975

42. 1-hexadec-7-enoyl-sn-glycerol 3-phosphate O-acyltransferase (n-C16:1), EC 2.3.1.51
   H+ + Hexadecenoyl-ACP + 1-hexadec-9-enoyl-sn-glycerol 3-phosphate → ACP + 1,2-dihexadec-9-enoyl-sn-glycerol 3-phosphate  (cytosol)
   Genes: CYA_RS01540

43. CDP-diacylglycerol synthetase (n-C16:1), EC 2.7.7.41
   CTP + 1,2-dihexadec-9-enoyl-sn-glycerol 3-phosphate ⇌ PPi + H+ + CDP-1,2-dihexadec-9-enoylglycerol  (cytosol)
   Genes: CYA_RS02425

44. Phosphatidylglycerol synthase (n-C16:1), EC 2.7.8.5
   Glycerol-3-phosphate + CDP-1,2-dihexadec-9-enoylglycerol ⇌ CMP + Phosphatidylglycerophosphate dihexadec-9-enoyl  (cytosol)
   Genes: CYA_RS08965

45. diacylglycerol kinase (n-C16:1), EC 2.7.1.107
   ATP + 1,2-Diacyl-sn-glycerol dihexadec-9-enoyl ⇌ ADP + 1,2-dihexadec-9-enoyl-sn-glycerol 3-phosphate  (cytosol)
   Genes: CYA_RS07660

46. Lysophospholipase L1 (2-acylglycerophosphotidate, n-C16:1) (periplasm), EC 3.1.1.5
   H2O + 1-hexadec-9-enoyl-sn-glycerol 3-phosphate ⇌ 2 H+ + Glycerol-3-phosphate + hexadecenoate  (cytosol)
   Genes: CYA_RS12935

47. glycerol-3-phosphate acyltransferase (C16:0), EC 2.3.1.15
   2 H+ + Glycerol-3-phosphate + Palmitoyl-ACP → ACP + 1-hexadecanoyl-sn-glycerol 3-phosphate  (cytosol)
   Genes: CYA_RS05975 and CYA_RS11135

48. 1-hexadecanoyl-sn-glycerol 3-phosphate O-acyltransferase (n-C16:0), EC 2.3.1.51
   H+ + Palmitoyl-ACP + 1-hexadecanoyl-sn-glycerol 3-phosphate → ACP + 1,2-dihexadecanoyl-sn-glycerol 3-phosphate  (cytosol)
   Genes: CYA_RS01540

49. diacylglycerol kinase (n-C16:0), EC 2.7.1.107
   ATP + 1,2-Diacyl-sn-glycerol dihexadecanoyl ⇌ ADP + 1,2-dihexadecanoyl-sn-glycerol 3-phosphate  (cytosol)
   Genes: CYA_RS07660

50. CDP-diacylglycerol synthetase (n-C16:0), EC 2.7.7.41
   CTP + 1,2-dihexadecanoyl-sn-glycerol 3-phosphate ⇌ PPi + H+ + CDP-1,2-dihexadecanoylglycerol  (cytosol)
   Genes: CYA_RS02425

51. Lysophospholipase L1 (2-acylglycerophosphoglycerol, n-C16:1) (periplasm), EC 3.1.1.5
   H2O + 1-Acyl-sn-glycero-3-phosphoglycerol hexadec-9-enoyl ⇌ H+ + Glycerophosphoglycerol + hexadecenoate  (cytosol)
   Genes: CYA_RS12935

52. Lysophospholipase L2 (2-acylglycerophosphoglycerol, n-C12:0), EC 3.1.1.5
   H2O + 2-Acyl-sn-glycero-3-phosphoglycerol dodecanoyl ⇌ H+ + ddca + Glycerophosphoglycerol  (cytosol)
   Genes: CYA_RS12935

53. Lysophospholipase L1 (2-acylglycerophosphoethanolamine, n-C12:0) (periplasm), EC 3.1.1.5
   H2O + 1-Acyl-sn-glycero-3-phosphoethanolamine dodecanoyl ⇌ H+ + Glycerophosphoethanolamine + ddca  (cytosol)
   Genes: CYA_RS12935

54. Lysophospholipase L2 (2-acylglycerophosphoethanolamine, n-C18:1), EC 3.1.1.5
   H2O + 2-Acyl-sn-glycero-3-phosphoethanolamine octadec-11-enoyl ⇌ H+ + Glycerophosphoethanolamine + octadecenoate  (cytosol)
   Genes: CYA_RS12935

55. Lysophospholipase L2 (2-acylglycerophosphoethanolamine, n-C14:0), EC 3.1.1.5
   H2O + 2-Acyl-sn-glycero-3-phosphoethanolamine tetradecanoyl ⇌ H+ + Glycerophosphoethanolamine + Myristic acid  (cytosol)
   Genes: CYA_RS12935

56. Lysophospholipase L2 (2-acylglycerophosphoethanolamine, n-C18:0), EC 3.1.1.5
   H2O + 2-Acyl-sn-glycero-3-phosphoethanolamine (n-C18:0) ⇌ H+ + Glycerophosphoethanolamine + ocdca  (cytosol)
   Genes: CYA_RS12935

57. Lysophospholipase L1 (2-acylglycerophosphoethanolamine, n-C14:0) (periplasm), EC 3.1.1.5
   H2O + 1-Acyl-sn-glycero-3-phosphoethanolamine tetradecanoyl ⇌ H+ + Glycerophosphoethanolamine + Myristic acid  (cytosol)
   Genes: CYA_RS12935

58. Lysophospholipase L1 (2-acylglycerophosphoethanolamine, n-C16:0) (periplasm), EC 3.1.1.5
   H2O + 1-Acyl-sn-glycero-3-phosphoethanolamine hexadecanoyl ⇌ H+ + Palmitate + Glycerophosphoethanolamine  (cytosol)
   Genes: CYA_RS12935

59. Lysophospholipase L1 (2-acylglycerophosphoglycerol, n-C16:0) (periplasm), EC 3.1.1.5
   H2O + 1-Acyl-sn-glycero-3-phosphoglycerol hexadecanoyl ⇌ H+ + Palmitate + Glycerophosphoglycerol  (cytosol)
   Genes: CYA_RS12935

60. Lysophospholipase L2 (2-acylglycerophosphoglycerol, n-C16:0), EC 3.1.1.5
   H2O + 2-Acyl-sn-glycero-3-phosphoglycerol hexadecanoyl ⇌ H+ + Palmitate + Glycerophosphoglycerol  (cytosol)
   Genes: CYA_RS12935

61. Lysophospholipase L1 (2-acylglycerophosphoglycerol, n-C18:0) (periplasm), EC 3.1.1.5
   H2O + 1-Acyl-sn-glycero-3-phosphoglycerol octadecanoyl ⇌ H+ + ocdca + Glycerophosphoglycerol  (cytosol)
   Genes: CYA_RS12935

62. Lysophospholipase L2 (2-acylglycerophosphoglycerol, n-C18:0), EC 3.1.1.5
   H2O + 2-Acyl-sn-glycero-3-phosphoglycerol octadecanoyl ⇌ H+ + ocdca + Glycerophosphoglycerol  (cytosol)
   Genes: CYA_RS12935

63. Phospholipase A2 (phosphatidylethanolamine, n-C18:0) (periplasm), EC 3.1.1.4
   3 H+ + ocdca + L-2-Lysophosphatidylethanolamine → H2O + phosphatidylethanolamine dioctadecanoyl  (cytosol)

64. Phospholipase A2 (phosphatidylglycerol, n-C18:0) (periplasm), EC 3.1.1.4
   H+ + ocdca + 1-Acyl-sn-glycero-3-phosphoglycerol octadecanoyl → H2O + Phosphatidylglycerol dioctadecanoyl  (cytosol)

65. Lysophospholipase L1 (2-acylglycerophosphoglycerol, n-C14:1) (periplasm), EC 3.1.1.5
   H2O + 1-Acyl-sn-glycero-3-phosphoglycerol tetradec-7-enoyl ⇌ H+ + Glycerophosphoglycerol + tetradecenoate  (cytosol)
   Genes: CYA_RS12935

66. Lysophospholipase L2 (2-acylglycerophosphoglycerol, n-C14:0), EC 3.1.1.5
   H2O + 2-Acyl-sn-glycero-3-phosphoglycerol tetradecanoyl ⇌ H+ + Glycerophosphoglycerol + Myristic acid  (cytosol)
   Genes: CYA_RS12935

67. Lysophospholipase L2 (2-acylglycerophosphoglycerol, n-C18:1), EC 3.1.1.5
   H2O + 2-Acyl-sn-glycero-3-phosphoglycerol octadec-11-enoyl ⇌ H+ + Glycerophosphoglycerol + octadecenoate  (cytosol)
   Genes: CYA_RS12935

68. Lysophospholipase L1 (2-acylglycerophosphoglycerol, n-C12:0) (periplasm), EC 3.1.1.5
   H2O + 1-Acyl-sn-glycero-3-phosphoglycerol dodecanoyl ⇌ H+ + ddca + Glycerophosphoglycerol  (cytosol)
   Genes: CYA_RS12935

69. Lysophospholipase L1 (2-acylglycerophosphoglycerol, n-C14:0) (periplasm), EC 3.1.1.5
   H2O + 1-Acyl-sn-glycero-3-phosphoglycerol tetradecanoyl ⇌ H+ + Glycerophosphoglycerol + Myristic acid  (cytosol)
   Genes: CYA_RS12935

70. Lysophospholipase L1 (2-acylglycerophosphoglycerol, n-C18:1) (periplasm), EC 3.1.1.5
   H2O + 1-Acyl-sn-glycero-3-phosphoglycerol octadec-11-enoyl ⇌ H+ + Glycerophosphoglycerol + octadecenoate  (cytosol)
   Genes: CYA_RS12935

71. Lysophospholipase L2 (2-acylglycerophosphoglycerol, n-C16:1), EC 3.1.1.5
   H2O + 2-Acyl-sn-glycero-3-phosphoglycerol hexadec-9-enoyl ⇌ H+ + Glycerophosphoglycerol + hexadecenoate  (cytosol)
   Genes: CYA_RS12935

72. Lysophospholipase L2 (2-acylglycerophosphoethanolamine, n-C16:1), EC 3.1.1.5
   H2O + 2-Acyl-sn-glycero-3-phosphoethanolamine hexadec-9-enoyl ⇌ H+ + Glycerophosphoethanolamine + hexadecenoate  (cytosol)
   Genes: CYA_RS12935

73. Lysophospholipase L1 (2-acylglycerophosphoethanolamine, n-C14:1) (periplasm), EC 3.1.1.5
   H2O + 1-Acyl-sn-glycero-3-phosphoethanolamine tetradec-7-enoyl ⇌ H+ + Glycerophosphoethanolamine + tetradecenoate  (cytosol)
   Genes: CYA_RS12935

74. 1-tetradec-7-enoyl-sn-glycerol 3-phosphate O-acyltransferase (n-C14:1), EC 2.3.1.51
   H+ + Tetradecenoyl-ACP + 1-tetradec-7-enoyl-sn-glycerol 3-phosphate → ACP + 1,2-ditetradec-7-enoyl-sn-glycerol 3-phosphate  (cytosol)
   Genes: CYA_RS01540

75. diacylglycerol kinase (n-C14:1), EC 2.7.1.107
   ATP + 1,2-Diacyl-sn-glycerol ditetradec-7-enoyl ⇌ ADP + 1,2-ditetradec-7-enoyl-sn-glycerol 3-phosphate  (cytosol)
   Genes: CYA_RS07660

76. CDP-diacylglycerol synthetase (n-C14:1), EC 2.7.7.41
   CTP + 1,2-ditetradec-7-enoyl-sn-glycerol 3-phosphate ⇌ PPi + H+ + CDP-1,2-ditetradec-7-enoylglycerol  (cytosol)
   Genes: CYA_RS02425

77. 1-octadecanoyl-sn-glycerol 3-phosphate O-acyltransferase (n-C18:0), EC 2.3.1.51
   2 H+ + Octadecanoyl-ACP + 1-octadecanoyl-sn-glycerol 3-phosphate → ACP + 1,2-dioctadecanoyl-sn-glycerol 3-phosphate  (cytosol)
   Genes: CYA_RS01540

78. CDP-diacylglycerol synthetase (n-C18:0), EC 2.7.7.41
   CTP + 1,2-dioctadecanoyl-sn-glycerol 3-phosphate ⇌ PPi + H+ + CDP-1,2-dioctadecanoylglycerol  (cytosol)
   Genes: CYA_RS02425

79. diacylglycerol kinase (n-C18:0), EC 2.7.1.107
   ATP + 1,2-Diacyl-sn-glycerol dioctadecanoyl ⇌ ADP + 1,2-dioctadecanoyl-sn-glycerol 3-phosphate  (cytosol)
   Genes: CYA_RS07660

80. sn-Glycero-3-phosphocholine glycerophosphohydrolase, EC 3.1.4.2, 3.1.4.46
   H2O + Glycerophosphocholine → H+ + Glycerol-3-phosphate + Choline  (cytosol)
   Genes: CYA_RS04225

81. Lysophospholipase L2 (2-acylglycerophosphoglycerol, n-C14:1), EC 3.1.1.5
   H2O + 2-Acyl-sn-glycero-3-phosphoglycerol tetradec-7-enoyl → H+ + Glycerophosphoglycerol + tetradecenoate  (cytosol)
   Genes: CYA_RS12935

82. Lysophospholipase L2 (2-acylglycerophosphoethanolamine, n-C14:1), EC 3.1.1.5
   H2O + 2-Acyl-sn-glycero-3-phosphoethanolamine tetradec-7-enoyl → H+ + Glycerophosphoethanolamine + tetradecenoate  (cytosol)
   Genes: CYA_RS12935

83. Lysophospholipase L1 (2-acylglycerophosphoethanolamine, n-C18:0) (periplasm), EC 3.1.1.5
   H2O + H+ + L-2-Lysophosphatidylethanolamine → Glycerophosphoethanolamine + ocdca  (cytosol)
   Genes: CYA_RS12935

84. Lysophospholipase L2 (2-acylglycerophosphotidate, n-C14:1), EC 3.1.1.5
   H2O + 2-tetradec-7-enoyl-sn-glycerol 3-phosphate → 2 H+ + Glycerol-3-phosphate + tetradecenoate  (cytosol)
   Genes: CYA_RS12935

Genes: CYA_RS12935, CYA_RS01540, CYA_RS07660, CYA_RS02425, CYA_RS04225, CYA_RS02255, CYA_RS11135, CYA_RS05975, CYA_RS08965

Subsystem: Glycerophospholipid metabolism